Steroid biosynthesis in Legionella lansingensis
Subsystem of 45067.5 (emmamglass/PATHGENN), a genome-scale metabolic model of Legionella lansingensis. It holds 8 reactions and 3 genes.
The model file names no subsystems; reactions are grouped by the subsystem or pathway that their identifiers have in BiGG, VMH, KEGG or MetaCyc, so a group may be only a fragment of its pathway.
Identifiers like hch:HCH_01597 are KEGG genes, often of other species, which seem to stand in for this genome's matching genes.

reaction | equation | compartment | EC | gene rule | PMID
rxn07323 | 24-Methylenecholesterol => 5-Dehydroepisterol + 2 H+ | cytosol | 1.3.1.21 | llg:44548918_01594 | -
5alpha-cholest-7-en-3beta-ol, NAD(P)H:oxygen 5-oxidoreductase | Episterol + NADP <=> NADPH + H+ + 5-Dehydroepisterol | cytosol | 1.14.21.6 | hch:HCH_01597 or hhy:Halhy_6584 | -
R07491 | Episterol <=> 2 H+ + 5-Dehydroepisterol | cytosol | 1.14.21.6, 1.3.3.- | hch:HCH_01597 or hhy:Halhy_6584 | -
rxn07317 | delta7-Avenasterol <=> 5-Dehydroavenasterol + 2 H+ | cytosol | 1.14.21.6 | hch:HCH_01597 or hhy:Halhy_6584 | -
rxn07318 | 5-Dehydroavenasterol + 2 H+ <=> Isofucosterol | cytosol | 1.3.1.21 | llg:44548918_01594 | -
Delta7-Sterol-C5(6)-Desaturase | Lathosterol + NADPH + O2 + H+ => 2 H2O + NADP + Provitamin D3 | cytosol | 1.14.21.6 | hch:HCH_01597 or hhy:Halhy_6584 | -
Cholesterol:NAD+ delta7-oxidoreductase | Provitamin D3 + NADH + H+ <=> NAD + Cholesterol | cytosol | 1.3.1.21 | llg:44548918_01594 | -
7-dehydrocholesterol reductase | NADP + Cholesterol <=> NADPH + H+ + Provitamin D3 | cytosol | 1.3.1.21 | llg:44548918_01594 | -